Cyanoamino acid metabolism - Methylosinus sp. 3S-1
KEGG pathway myss00460
Organism: Methylosinus sp. 3S-1 (Prokaryotes > Bacteria > Alphaproteobacteria > Methylosinus)
Genes are placed on KEGG's reference pathway by orthology. The organism may not use every step.
Only part of this genome's gene assignments is listed here.
Class: Metabolism > Metabolism of other amino acids

Reactions:
3-Cyano-L-alanine => gamma-Glutamyl-beta-cyanoalanine. 3-Cyano-L-alanine + L-Glutamate <=> gamma-Glutamyl-beta-cyanoalanine + H2O (R03970, EC 2.3.2.2). Catalysed by gamma-glutamyltranspeptidase / glutathione hydrolase: ggt (Ms3S1_04780).
3-Aminopropiononitrile => gamma-Glutamyl-beta-aminopropiononitrile. 3-Aminopropiononitrile + L-Glutamate <=> gamma-Glutamyl-beta-aminopropiononitrile + H2O (R03971, EC 2.3.2.2). Catalysed by gamma-glutamyltranspeptidase / glutathione hydrolase: ggt.
